GCA_040096145.1 (dienerlab/2026_strain_course): 4-aminophenol degradation
Organism: an organism or community that the file does not name
3 reactions and 10 genes.

1. 3-oxoadipate:NAD+ oxidoreductase, EC 1.3.1.32
   H+ + NADH + Maleylacetate → NAD + 3-Oxoadipate  (cytosol)
   Genes: JBBMFH010000007_1_132 or JBBMFH010000012_1_32 or JBBMFH010000012_1_91 or JBBMFH010000016_1_84 or JBBMFH010000017_1_39 or JBBMFH010000024_1_24 or JBBMFH010000029_1_24 or JBBMFH010000029_1_8 or JBBMFH010000035_1_39 or JBBMFH010000042_1_10

2. 3-oxoadipate:NADP+ oxidoreductase, EC 1.3.1.32
   H+ + NADPH + Maleylacetate → NADP + 3-Oxoadipate  (cytosol)
   Genes: JBBMFH010000007_1_132 or JBBMFH010000012_1_32 or JBBMFH010000012_1_91 or JBBMFH010000016_1_84 or JBBMFH010000017_1_39 or JBBMFH010000024_1_24 or JBBMFH010000029_1_24 or JBBMFH010000029_1_8 or JBBMFH010000035_1_39 or JBBMFH010000042_1_10

3. maleylacetate reductase, EC 1.3.1.32
   H+ + NADH + 5-Methylmaleylacetate → NAD + 2-Methyl-3-oxoadipate  (cytosol)
   Genes: JBBMFH010000007_1_132 or JBBMFH010000012_1_32 or JBBMFH010000012_1_91 or JBBMFH010000016_1_84 or JBBMFH010000017_1_39 or JBBMFH010000024_1_24 or JBBMFH010000029_1_24 or JBBMFH010000029_1_8 or JBBMFH010000035_1_39 or JBBMFH010000042_1_10

Genes: JBBMFH010000007_1_132, JBBMFH010000012_1_32, JBBMFH010000012_1_91, JBBMFH010000016_1_84, JBBMFH010000017_1_39, JBBMFH010000024_1_24, JBBMFH010000029_1_24, JBBMFH010000029_1_8, JBBMFH010000035_1_39, JBBMFH010000042_1_10